superpathway of adenosylcobalamin salvage from cobinamide I in Edwardsiella tarda
Subsystem of Generated by homology with MetaCyc database (JunGeng/Microbiota-D3), a genome-scale metabolic model of Edwardsiella tarda. It holds 5 reactions and 4 genes.

- 5,6-dimethylbenzimidazole + beta-nicotinate D-ribonucleotide -> alpha-ribazole 5'-phosphate + nicotinate + H+ in the system. nicotinate D-ribonucleotide:5,6-dimethylbenzimidazole phospho-D-ribosyltransferase;nicotinate-nucleotide--dimethylbenzimidazole phosphoribosyltransferase (EC 2.4.2.21), encoded by WP_005293491.1.
- adenosylcobinamide-GDP + alpha-ribazole 5'-phosphate -> adenosylcobalamin 5'-phosphate + GMP + H+ in the system. adenosyl-cobalamin-5'-phosphate synthase;adenosylcobinamide-GDP:alpha-ribazole-5-phosphate ribazoletransferase;cobalamin 5'-phosphate synthase;adenosylcobalamin synthase (EC 2.7.8.26), encoded by cobS.
- adenosylcobalamin 5'-phosphate + H2O -> adenosylcobalamin + phosphate in the system. adenosylcobalamine-5'-phosphate phosphatase;alpha-ribazole-5'-phosphate phosphatase;adenosylcobalamin 5'-phosphate phosphatase (EC 3.1.3.73), encoded by WP_005293354.1. PMID 12195810.
- adenosylcobinamide + ATP -> adenosyl-cobinamide phosphate + ADP + H+ in the system. ATP:adenosylcobinamide phosphotransferase (EC 2.7.1.156), encoded by cobU.
- adenosyl-cobinamide phosphate + GTP + H+ -> adenosylcobinamide-GDP + diphosphate in the system. adenosylcobinamide-phosphate guanylyltransferase;GTP:adenosylcobinamide-phosphate guanylyltransferase;cobinamide phosphate guanylyltransferase (EC 2.7.7.62), encoded by cobU.

Genes: WP_005293491.1, cobU, cobS, WP_005293354.1